sucrose degradation V (sucrose alpha-glucosidase) in an organism or community that the file does not name
Subsystem of output_pathwaytools_UTI89 (PaulineGHG/aucomana), a genome-scale metabolic model of an organism or community that the file does not name. It holds 3 reactions and 5 genes.

1. hypothetical sugar kinase YihV (KETOHEXOKINASE-RXN)
   β-D-fructofuranose + ATP → H+ + β-D-fructofuranose 1-phosphate + ADP  (cytosol)
   Genes: UTI89_C4462

2. hypothetical protein (RXN-8631)
   β-D-fructofuranose 1-phosphate ⇌ D-glyceraldehyde + glycerone phosphate  (cytosol)
   Genes: (UTI89_C4203) or (UTI89_C2371) or (UTI89_C3308)

3. triosephosphate isomerase (TRIOSEPISOMERIZATION-RXN)
   D-glyceraldehyde 3-phosphate ⇌ glycerone phosphate  (cytosol)
   Genes: UTI89_C4503

Genes: UTI89_C4462, UTI89_C4203, UTI89_C2371, UTI89_C3308, UTI89_C4503